1852391.0 (lanl/friendlyNets): Porphyrin and chlorophyll metabolism
Organism: Clostridiales bacterium Marseille-P2986
31 reactions and 24 genes.
The model file names no subsystems; reactions are grouped by the subsystem or pathway that their identifiers have in BiGG, VMH, KEGG or MetaCyc, so a group may be only a fragment of its pathway.

- Precorrin 2 + S-Adenosyl-L-methionine <-> Precorrin 3A + S-Adenosyl-homocysteine + H+ in the cytosol. S-Adenosyl-L-methionine:precorrin-4 C20-methyltransferase (EC 2.1.1.130), encoded by MCX7951642.1.
- S-Adenosyl-L-methionine + Cobalt-precorrin 4 <-> S-Adenosyl-homocysteine + Cobalt-precorrin 5 + H+ in the cytosol. cobalt-precorrin-4 methyltransferase (EC 2.1.1.133), encoded by MCX7951643.1.
- S-Adenosyl-L-methionine + Cobalt-precorrin 5B <-> Cobalt-precorrin 6 + S-Adenosyl-homocysteine + H+ in the cytosol. S-adenosyl-L-methionine:cobalt-precorrin-5B (C1)-methyltransferase (EC 2.1.1.195), encoded by MCX7951639.1.
- Cobalt-precorrin 3 + S-Adenosyl-L-methionine <-> S-Adenosyl-homocysteine + Cobalt-precorrin 4 in the cytosol. precorrin-3B C17-methyltransferase (EC 2.1.1.131), encoded by MCX7951645.1.
- H2O + Cobalt-precorrin 5 <-> Cobalt-precorrin 5B + Acetaldehyde in the cytosol. cobalt-precorrin 5A acylhydrolase (EC 3.7.1.12), encoded by MCX7951644.1.
- Cob(I)yrinate diamide + ATP + H+ -> Triphosphate + Adenosyl cobyrinate diamide in the cytosol. ATP:cob(I)yrinic acid-a,c-diamide Cobeta-adenosyltransferase (EC 2.5.1.17), encoded by MCX7952003.1.
- 4 H2O + 4 ATP + 4 L-Glutamine + Adenosyl cobyrinate diamide -> 4 ADP + 4 Phosphate + 4 L-Glutamate + 4 H+ + Adenosylcobyric acid in the cytosol. adenosylcobyric acid synthase (glutamine-hydrolysing) (EC 6.3.5.10), encoded by MCX7951632.1.
- tRNA-Glu + ATP + L-Glutamate -> L-Glutamyl-tRNA-Glu + PPi + AMP + H+ in the cytosol. L-Glutamate:tRNA(Glu) ligase (AMP-forming) (EC 6.1.1.17, 6.1.1.24), encoded by MCX7951531.1 or MCX7951531.1.
- NADPH + H+ + L-Glutamyl-tRNA-Glu <-> NADP + L-Glutamate1-semialdehyde + tRNA-Glu in the cytosol. L-glutamate-semialdehyde: NADP+ oxidoreductase(L-glutamyl-tRNA(Glu)-forming) (EC 1.2.1.70), encoded by MCX7951647.1.
- 5-Aminolevulinate <-> L-Glutamate1-semialdehyde in the cytosol. (S)-4-Amino-5-oxopentanoate 4,5-aminomutase (EC 5.4.3.8), encoded by MCX7951652.1.
- (R)-1-Aminopropan-2-yl phosphate + Adenosylcobyric acid + ATP -> Adenosyl cobinamide phosphate + ADP + Phosphate + H+ in the cytosol. adenosylcobyric acid:(R)-1-aminopropan-2-yl phosphate ligase (EC 6.3.1.10), encoded by MCX7951633.1.
- GTP + Adenosyl cobinamide phosphate -> Adenosylcobinamide-GDP + PPi + H+ in the cytosol. Adenosyl cobinamide phosphate guanyltransferase (EC 2.7.7.62), encoded by MCX7951626.1.
- alpha-Ribazole + Adenosylcobinamide-GDP <-> Calomide + H+ + GMP in the cytosol. Adenosylcobalamin 5'-phosphate synthase (EC 2.7.8.26), encoded by MCX7951627.1.
- 1-Aminopropan-2-ol + ATP + Adenosylcobyric acid -> ADP + Phosphate + H+ + Adenosyl cobinamide in the cytosol. adenosylcobyric acid:(R)-1-aminopropan-2-ol ligase (ADP-forming) (EC 6.3.1.10), encoded by MCX7951633.1.
- Adenosyl cobinamide + ATP -> ADP + H+ + Adenosyl cobinamide phosphate in the cytosol. Adenosyl cobinamide kinase (EC 2.7.1.156), encoded by MCX7951626.1.
- GTP + Adenosyl cobinamide -> GDP + H+ + Adenosyl cobinamide phosphate in the cytosol. rxn04413 (EC 2.7.1.156), encoded by MCX7951626.1.
- 2 5-Aminolevulinate -> 2 H2O + H+ + Porphobilinogen in the cytosol. 5-aminolevulinate hydro-lyase (adding 5-aminolevulinate and cyclizing; porphobilinogen-forming) (EC 4.2.1.24), encoded by MCX7951651.1.
- 4 Porphobilinogen + H2O -> Hydroxymethylbilane + 4 NH3 in the cytosol. porphobilinogen:(4-[2-carboxyethyl]-3-[carboxymethyl]pyrrol-2-yl)methyltransferase (hydrolysing) (EC 2.5.1.61, 4.3.1.8), encoded by MCX7951649.1.
- Hydroxymethylbilane <-> UroporphyrinogenIII + H2O in the cytosol. Hydroxymethylbilane hydro-lyase(cyclizing) (EC 4.2.1.75), encoded by MCX7951650.1.
- Cobalt-precorrin 8 + 2 H+ <-> Cobyrinate in the cytosol. precorrin-8X methylmutase (EC 5.4.1.2, 5.4.99.60), encoded by MCX7951638.1.
- 2 H2O + 2 ATP + 2 L-Glutamine + Cobyrinate -> Cob(II)yrinate diamide + 2 ADP + 2 Phosphate + 2 L-Glutamate + 2 H+ in the cytosol. cobyrinate:L-glutamine amido-ligase (ADP-forming) (EC 6.3.5.11), encoded by MCX7951636.1.
- Cobinamide + ATP + H+ -> Triphosphate + Adenosyl cobinamide in the cytosol. ATP:cobinamide Cobeta-adenosyltransferase (EC 2.5.1.17), encoded by MCX7952003.1.
- Cbl + ATP -> Calomide + Triphosphate in the cytosol. ATP:cob(I)alamin Co-beta-adenosyltransferase (EC 2.5.1.17), encoded by MCX7952003.1.
- ATP + L-Threonine -> ADP + H+ + L-Threonine phosphate in the cytosol. ATP:L-threonine O-phosphotransferase (EC 2.7.1.-, 2.7.1.177), encoded by MCX7951635.1.
- L-Threonine phosphate + H+ -> CO2 + (R)-1-Aminopropan-2-yl phosphate in the cytosol. L-threonine-O-3-phosphate carboxy-lyase (EC 4.1.1.81), encoded by MCX7951634.1.
- Dimethylbenzimidazole + Nicotinate ribonucleotide <-> H+ + Niacin + alpha-Ribazole 5'-phosphate in the cytosol. Nicotinate-nucleotide:dimethylbenzimidazole phospho-D-ribosyltransferase (EC 2.4.2.21), encoded by MCX7951625.1.
- alpha-Ribazole 5'-phosphate + H2O -> alpha-Ribazole + Phosphate in the cytosol. alpha-ribazole 5-phosphate phosphatase (EC 3.1.3.73), encoded by MCX7951628.1.
- Precorrin 6B + NADP <-> Precorrin 6A + NADPH + H+ in the cytosol. precorrin-6Y:NADP+ oxidoreductase (EC 1.3.1.54), encoded by MCX7951646.1.
- NAD + Precorrin 2 -> NADH + 2 H+ + Sirohydrochlorin in the cytosol. S-Adenosyl-L-methionine:uroporphyrin-III C-methyltransferase (EC 1.3.1.76), no gene assigned.
- Co2+ + Sirohydrochlorin <-> Cobalt-precorrin 2 + 2 H+ in the cytosol. sirohydrochlorin cobalt-lyase (EC 4.99.1.3), encoded by MCX7951637.1.
- Sirohydrochlorin + Fe2+ -> 2 H+ + Siroheme in the cytosol. S-Adenosyl-L-methionine:uroporphyrin-III C-methyltransferase (EC 4.99.1.4), no gene assigned.